Cardiolipin Biosynthesis CL(10:0/13:0/i-20:0/24:0) (SMP0177399, PW179091)

Organism: Homo sapiens
Category: Metabolic

Description:
Cardiolipin (CL) is an important component of the inner mitochondrial membrane where it constitutes about 20% of the total lipid composition. It is essential for the optimal function of numerous enzymes that are involved in mitochondrial energy metabolism (Wikipedia). Cardiolipin biosynthesis occurs mainly in the mitochondria, but there also exists an alternative synthesis route for CDP-diacylglycerol that takes place in the endoplasmic reticulum. This second route may supplement this pathway. All membrane-localized enzymes are coloured dark green in the image. First, dihydroxyacetone phosphate (or glycerone phosphate) from glycolysis is used by the cytosolic enzyme glycerol-3-phosphate dehydrogenase [NAD(+)] to synthesize sn-glycerol 3-phosphate. Second, the mitochondrial outer membrane enzyme glycerol-3-phosphate acyltransferase esterifies an acyl-group to the sn-1 position of sn-glycerol 3-phosphate to form 1-acyl-sn-glycerol 3-phosphate (lysophosphatidic acid or LPA). Third, the enzyme 1-acyl-sn-glycerol-3-phosphate acyltransferase converts LPA into phosphatidic acid (PA or 1,2-diacyl-sn-glycerol 3-phosphate) by esterifying an acyl-group to the sn-2 position of the glycerol backbone. PA is then transferred to the inner mitochondrial membrane to continue cardiolipin synthesis. Fourth, magnesium-dependent phosphatidate cytidylyltransferase catalyzes the conversion of PA into CDP-diacylglycerol. Fifth, CDP-diacylglycerol--glycerol-3-phosphate 3-phosphatidyltransferase synthesizes phosphatidylglycerophosphate (PGP). Sixth, phosphatidylglycerophosphatase and protein-tyrosine phosphatase dephosphorylates PGP to form phosphatidylglycerol (PG). Last, cardiolipin synthase catalyzes the synthesis of cardiolipin by transferring a phosphatidyl group from a second CDP-diacylglycerol to PG. It requires a divalent metal cation cofactor.

References:
PMID 16678169, PMID 21173190, PMID 22409430, PMID 18238778, PMID 16460752, PMID 24549054, PMID 7772607, PMID 14702039, PMID 17974005